A KEGG organism pathway
Organism: Actinomadura madurae (Prokaryotes > Bacteria > Actinomycetota > Actinomadura) (part 1 of 3)
The steps and any description are KEGG's general ones. This genome's genes are matched to them by orthology.

## Reaction sequence 1 (genes listed for only part of it)
1. CO2 + D-Ribulose 1,5-bisphosphate <=> 3-Phospho-D-glycerate. D-Ribulose 1,5-bisphosphate + CO2 + H2O <=> 2 3-Phospho-D-glycerate (R00024, EC 4.1.1.39). Catalysed by ribulose-bisphosphate carboxylase large chain: LUW76_11465; ribulose-bisphosphate carboxylase small chain: LUW76_11460.
2. 3-Phospho-D-glycerate <=> 3-Phospho-D-glyceroyl phosphate. ATP + 3-Phospho-D-glycerate <=> ADP + 3-Phospho-D-glyceroyl phosphate (R01512, EC 2.7.2.3). Catalysed by phosphoglycerate kinase: LUW76_04510.
3. 3-Phospho-D-glyceroyl phosphate <=> D-Glyceraldehyde 3-phosphate. D-Glyceraldehyde 3-phosphate + Orthophosphate + NAD+ <=> 3-Phospho-D-glyceroyl phosphate + NADH + H+ (R01061, EC 1.2.1.12). Catalysed by glyceraldehyde 3-phosphate dehydrogenase (phosphorylating): gap (LUW76_04515), gap (LUW76_09640).
4. D-Glyceraldehyde 3-phosphate <=> Glycerone phosphate (R01015, EC 5.3.1.1). Catalysed by triosephosphate isomerase (TIM): tpiA (LUW76_04505).
5. D-Glyceraldehyde 3-phosphate + Glycerone phosphate <=> D-Fructose 1,6-bisphosphate. D-Fructose 1,6-bisphosphate <=> Glycerone phosphate + D-Glyceraldehyde 3-phosphate (R01068, EC 4.1.2.13). Catalysed by fructose-bisphosphate aldolase, class II: LUW76_06855, fbaA (LUW76_24720).
6. D-Fructose 1,6-bisphosphate <=> D-Fructose 6-phosphate. D-Fructose 1,6-bisphosphate + H2O <=> D-Fructose 6-phosphate + Orthophosphate (R00762, EC 3.1.3.11). Catalysed by fructose-1,6-bisphosphatase II: glpX (LUW76_16425).
7. D-Fructose 6-phosphate + D-Glyceraldehyde 3-phosphate <=> D-Erythrose 4-phosphate + D-Xylulose 5-phosphate (R01067, EC 2.2.1.1). Catalysed by transketolase: tkt (LUW76_04225), LUW76_45040.
8. D-Erythrose 4-phosphate + Glycerone phosphate <=> Sedoheptulose 1,7-bisphosphate. Sedoheptulose 1,7-bisphosphate <=> Glycerone phosphate + D-Erythrose 4-phosphate (R01829, EC 4.1.2.13). Catalysed by fructose-bisphosphate aldolase, class II: LUW76_06855, fbaA.
9. From the product of step 7: D-Erythrose 4-phosphate + D-Fructose 6-phosphate <=> Sedoheptulose 7-phosphate + D-Glyceraldehyde 3-phosphate. Sedoheptulose 7-phosphate + D-Glyceraldehyde 3-phosphate <=> D-Erythrose 4-phosphate + D-Fructose 6-phosphate (R08575, EC 2.2.1.2). Catalysed by transaldolase: tal (LUW76_04230).
10. From the product of step 8: Sedoheptulose 1,7-bisphosphate <=> Sedoheptulose 7-phosphate. Reaction R01845. No gene is listed for this step.
11. Sedoheptulose 7-phosphate + D-Glyceraldehyde 3-phosphate <=> D-Ribose 5-phosphate + D-Xylulose 5-phosphate (R01641, EC 2.2.1.1). Catalysed by transketolase: tkt, LUW76_45040.
12. D-Ribose 5-phosphate <=> D-Ribulose 5-phosphate (R01056, EC 5.3.1.6). Catalysed by ribose 5-phosphate isomerase B: LUW76_13345.
13. From the product of step 11: D-Xylulose 5-phosphate <=> D-Ribulose 5-phosphate. D-Ribulose 5-phosphate <=> D-Xylulose 5-phosphate (R01529, EC 5.1.3.1). Catalysed by ribulose-phosphate 3-epimerase: rpe (LUW76_42090).
14. D-Ribulose 5-phosphate <=> D-Ribulose 1,5-bisphosphate. ATP + D-Ribulose 5-phosphate <=> ADP + D-Ribulose 1,5-bisphosphate (R01523, EC 2.7.1.19). Catalysed by phosphoribulokinase: LUW76_11495.

## Reaction sequence 2
1. beta-D-Glucose 6-phosphate <=> D-Glucono-1,5-lactone 6-phosphate. beta-D-Glucose 6-phosphate + NADP+ <=> D-Glucono-1,5-lactone 6-phosphate + NADPH + H+ (R02736, EC 1.1.1.363, 1.1.1.49). Catalysed by glucose-6-phosphate 1-dehydrogenase: zwf (LUW76_04250), LUW76_20205. Alternatively: beta-D-Glucose 6-phosphate + NAD+ <=> D-Glucono-1,5-lactone 6-phosphate + NADH + H+ (R10907, EC 1.1.1.363). Catalysed by glucose-6-phosphate 1-dehydrogenase: zwf, LUW76_20205.
2. D-Glucono-1,5-lactone 6-phosphate <=> 6-Phospho-D-gluconate. D-Glucono-1,5-lactone 6-phosphate + H2O <=> 6-Phospho-D-gluconate (R02035, EC 3.1.1.31). Catalysed by 6-phosphogluconolactonase: pgl (LUW76_04260).
3. 6-Phospho-D-gluconate <=> D-Ribulose 5-phosphate. 6-Phospho-D-gluconate + NADP+ <=> D-Ribulose 5-phosphate + CO2 + NADPH + H+ (R01528, EC 1.1.1.44). Catalysed by 6-phosphogluconate dehydrogenase: gnd (LUW76_27010), gndA (LUW76_43290). Alternatively: 6-Phospho-D-gluconate + NAD+ <=> D-Ribulose 5-phosphate + CO2 + NADH + H+ (R10221, EC 1.1.1.343). Catalysed by 6-phosphogluconate dehydrogenase: gnd, gndA.
4. D-Ribulose 5-phosphate <=> D-Xylulose 5-phosphate. Reaction R01529 (rpe), as in step 13 of reaction sequence 1.
5. From the product of step 3: D-Ribulose 5-phosphate <=> D-Ribose 5-phosphate. Reaction R01056 (LUW76_13345), as in step 12 of reaction sequence 1.
6. D-Ribose 5-phosphate + D-Xylulose 5-phosphate <=> Sedoheptulose 7-phosphate + D-Glyceraldehyde 3-phosphate. Reaction R01641 (tkt, LUW76_45040), as in step 11 of reaction sequence 1.
7. Sedoheptulose 7-phosphate + D-Glyceraldehyde 3-phosphate <=> D-Erythrose 4-phosphate + D-Fructose 6-phosphate. Reaction R08575 (tal), as in step 9 of reaction sequence 1.
8. D-Erythrose 4-phosphate + D-Xylulose 5-phosphate <=> D-Fructose 6-phosphate + D-Glyceraldehyde 3-phosphate. Reaction R01067 (tkt, LUW76_45040), as in step 7 of reaction sequence 1.
9. D-Fructose 6-phosphate <=> alpha-D-Glucose 6-phosphate. alpha-D-Glucose 6-phosphate <=> D-Fructose 6-phosphate (R13199, EC 5.3.1.9). Catalysed by glucose-6-phosphate isomerase: pgi (LUW76_01720), LUW76_04235, LUW76_04240, LUW76_04245.
10. alpha-D-Glucose 6-phosphate <=> beta-D-Glucose 6-phosphate (R02739, EC 5.3.1.9). Catalysed by glucose-6-phosphate isomerase: pgi, LUW76_04235, LUW76_04240, LUW76_04245.

## Reaction sequence 3 (genes listed for only part of it)
1. trans-Cinnamate <=> cis-3-(3-Carboxyethenyl)-3,5-cyclohexadiene-1,2-diol. trans-Cinnamate + Oxygen + NADH + H+ <=> cis-3-(3-Carboxyethenyl)-3,5-cyclohexadiene-1,2-diol + NAD+ (R06783, EC 1.14.12.19). Catalysed by 3-phenylpropionate/trans-cinnamate dioxygenase ferredoxin reductase component: LUW76_40815, LUW76_41895; 3-phenylpropionate/trans-cinnamate dioxygenase ferredoxin component: LUW76_04155.
2. cis-3-(3-Carboxyethenyl)-3,5-cyclohexadiene-1,2-diol <=> trans-2,3-Dihydroxycinnamate. Reaction R06785. No gene is listed for this step.
3. From the substrate of step 1: trans-Cinnamate => trans-3-Hydroxycinnamate. Reaction R06781. No gene is listed for this step.
4. trans-3-Hydroxycinnamate <=> trans-2,3-Dihydroxycinnamate. trans-3-Hydroxycinnamate + Oxygen + NADH + H+ <=> trans-2,3-Dihydroxycinnamate + H2O + NAD+ (R06787, EC 1.14.13.127). Catalysed by 3-(3-hydroxy-phenyl)propionate hydroxylase: LUW76_06895, LUW76_20305.
5. trans-2,3-Dihydroxycinnamate <=> 2-Hydroxy-6-ketononatrienedioate. trans-2,3-Dihydroxycinnamate + Oxygen <=> 2-Hydroxy-6-ketononatrienedioate (R06788, EC 1.13.11.16). Catalysed by 2,3-dihydroxyphenylpropionate 1,2-dioxygenase: LUW76_33635, LUW76_45510, LUW76_45920.
6. 2-Hydroxy-6-ketononatrienedioate <=> 2-Hydroxy-2,4-pentadienoate. 2-Hydroxy-6-ketononatrienedioate + H2O <=> 2-Hydroxy-2,4-pentadienoate + Fumarate (R06789, EC 3.7.1.14). Catalysed by 2-hydroxy-6-oxonona-2,4-dienedioate hydrolase: LUW76_45515, LUW76_45915.
7. 2-Hydroxy-2,4-pentadienoate <=> 4-Hydroxy-2-oxopentanoate. 2-Hydroxy-2,4-pentadienoate + H2O <=> 4-Hydroxy-2-oxopentanoate (R02601, EC 4.2.1.80). Catalysed by 2-keto-4-pentenoate hydratase: LUW76_04910, LUW76_47880.
8. 4-Hydroxy-2-oxopentanoate <=> Acetaldehyde. Acetaldehyde + Pyruvate <=> 4-Hydroxy-2-oxopentanoate (R00750, EC 4.1.3.39). Catalysed by 4-hydroxy 2-oxovalerate aldolase: dmpG (LUW76_04920).
9. Acetaldehyde <=> Acetyl-CoA. Acetaldehyde + CoA + NAD+ <=> Acetyl-CoA + NADH + H+ (R00228, EC 1.2.1.10). Catalysed by acetaldehyde dehydrogenase: LUW76_04915.

## Reaction sequence 4
1. L-Aspartate <=> 4-Phospho-L-aspartate. ATP + L-Aspartate <=> ADP + 4-Phospho-L-aspartate (R00480, EC 2.7.2.4). Catalysed by aspartate kinase: LUW76_27590.
2. 4-Phospho-L-aspartate <=> L-Aspartate 4-semialdehyde. L-Aspartate 4-semialdehyde + Orthophosphate + NADP+ <=> 4-Phospho-L-aspartate + NADPH + H+ (R02291, EC 1.2.1.11). Catalysed by aspartate-semialdehyde dehydrogenase: LUW76_21950, LUW76_27595.
3. L-Aspartate 4-semialdehyde <=> L-2,4-Diaminobutanoate. L-Glutamate + L-Aspartate 4-semialdehyde <=> 2-Oxoglutarate + L-2,4-Diaminobutanoate (R06977, EC 2.6.1.76). Catalysed by diaminobutyrate-2-oxoglutarate transaminase: ectB (LUW76_43150).
4. L-2,4-Diaminobutanoate <=> N(gamma)-Acetyldiaminobutyrate. L-2,4-Diaminobutanoate + Acetyl-CoA <=> N(gamma)-Acetyldiaminobutyrate + CoA (R06978, EC 2.3.1.178). Catalysed by L-2,4-diaminobutyric acid acetyltransferase: ectA (LUW76_43155).
5. N(gamma)-Acetyldiaminobutyrate <=> Ectoine. N(gamma)-Acetyldiaminobutyrate <=> H2O + Ectoine (R06979, EC 4.2.1.108). Catalysed by L-ectoine synthase: LUW76_43145.

## Reaction sequence 5
1. beta-D-Glucose 6-phosphate <=> D-Glucono-1,5-lactone 6-phosphate. Reaction R02736 (zwf, LUW76_20205), as in step 1 of reaction sequence 2.
2. D-Glucono-1,5-lactone 6-phosphate <=> 6-Phospho-D-gluconate. Reaction R02035 (pgl), as in step 2 of reaction sequence 2.
3. 6-Phospho-D-gluconate <=> 2-Dehydro-3-deoxy-6-phospho-D-gluconate. 6-Phospho-D-gluconate <=> 2-Dehydro-3-deoxy-6-phospho-D-gluconate + H2O (R02036, EC 4.2.1.12). Catalysed by phosphogluconate dehydratase: edd (LUW76_10480).
4. 2-Dehydro-3-deoxy-6-phospho-D-gluconate <=> D-Glyceraldehyde 3-phosphate + Pyruvate (R05605, EC 4.1.2.14). Catalysed by 2-dehydro-3-deoxyphosphogluconate aldolase / (4S)-4-hydroxy-2-oxoglutarate aldolase: eda (LUW76_10470), LUW76_13940, LUW76_20925, LUW76_44285.

## Reaction sequence 6
1. Phosphoenolpyruvate + CO2 <=> Oxaloacetate. Orthophosphate + Oxaloacetate <=> H2O + Phosphoenolpyruvate + CO2 (R00345, EC 4.1.1.31). Catalysed by phosphoenolpyruvate carboxylase: LUW76_18545.
2. Oxaloacetate <=> (S)-Malate. (S)-Malate + NAD+ <=> Oxaloacetate + NADH + H+ (R00342, EC 1.1.1.37). Catalysed by malate dehydrogenase: LUW76_18990.

## Reaction sequence 7 (genes listed for only part of it)
1. Acetyl-CoA <=> Pyruvate. 2 Reduced ferredoxin + Acetyl-CoA + CO2 + 2 H+ <=> 2 Oxidized ferredoxin + Pyruvate + CoA (R01196, EC 1.2.7.11). Catalysed by 2-oxoglutarate/2-oxoacid ferredoxin oxidoreductase subunit alpha: LUW76_30770; 2-oxoglutarate/2-oxoacid ferredoxin oxidoreductase subunit beta: LUW76_30765.
2. Pyruvate <=> Phosphoenolpyruvate. ATP + Pyruvate + Orthophosphate <=> AMP + Phosphoenolpyruvate + Diphosphate (R00206, EC 2.7.9.1). Catalysed by pyruvate, orthophosphate dikinase: ppdK (LUW76_40800).
3. Phosphoenolpyruvate <=> Oxaloacetate. Reaction R00345 (LUW76_18545), as in step 1 of reaction sequence 6.
* Alternative to steps 2-3: Pyruvate <=> Oxaloacetate. ATP + Pyruvate + HCO3- <=> ADP + Orthophosphate + Oxaloacetate (R00344, EC 6.4.1.1). Catalysed by pyruvate carboxylase: LUW76_33355.
4. Oxaloacetate <=> (S)-Malate. Reaction R00342 (LUW76_18990), as in step 2 of reaction sequence 6.
5. (S)-Malate <=> Fumarate. (S)-Malate <=> Fumarate + H2O (R01082, EC 4.2.1.2). Catalysed by fumarate hydratase, class I: LUW76_16465; fumarate hydratase, class II: LUW76_16475.
6. Fumarate <=> Succinate. Quinone + Succinate <=> Hydroquinone + Fumarate (R02164, EC 1.3.5.1). Catalysed by succinate dehydrogenase flavoprotein subunit: LUW76_16075, LUW76_22370; succinate dehydrogenase iron-sulfur subunit: LUW76_16015, LUW76_16070, LUW76_22375; succinate dehydrogenase cytochrome b subunit: LUW76_16005, sdhC (LUW76_22365).
7. Succinate <=> Succinyl-CoA. ATP + Succinate + CoA <=> ADP + Orthophosphate + Succinyl-CoA (R00405, EC 6.2.1.5). Catalysed by succinyl-CoA synthetase alpha subunit: sucD (LUW76_19045).
8. Succinyl-CoA <=> 2-Oxoglutarate. 2 Reduced ferredoxin + Succinyl-CoA + CO2 + 2 H+ <=> 2 Oxidized ferredoxin + 2-Oxoglutarate + CoA (R01197, EC 1.2.7.11, 1.2.7.3). Catalysed by 2-oxoglutarate/2-oxoacid ferredoxin oxidoreductase subunit alpha: LUW76_30770; 2-oxoglutarate/2-oxoacid ferredoxin oxidoreductase subunit beta: LUW76_30765.
9. 2-Oxoglutarate <=> Isocitrate. Isocitrate + NADP+ <=> 2-Oxoglutarate + CO2 + NADPH + H+ (R00267, EC 1.1.1.42). Catalysed by isocitrate dehydrogenase: LUW76_18995.
10. Isocitrate <=> cis-Aconitate. Isocitrate <=> cis-Aconitate + H2O (R01900, EC 4.2.1.3). Catalysed by aconitate hydratase: LUW76_47660.
11. cis-Aconitate <=> Citrate. Citrate <=> cis-Aconitate + H2O (R01325, EC 4.2.1.3). Catalysed by aconitate hydratase: LUW76_47660.
12. Citrate <=> (3S)-Citryl-CoA. Reaction R01322. No gene is listed for this step.
13. (3S)-Citryl-CoA <=> Oxaloacetate + Acetyl-CoA. Reaction R00354. No gene is listed for this step.

## Reaction sequence 8 (genes listed for only part of it)
1. Catechol <=> 2-Hydroxymuconate semialdehyde. Reaction R00816. No gene is listed for this step.
2. 2-Hydroxymuconate semialdehyde <=> 2-Hydroxymuconate. 2-Hydroxymuconate semialdehyde + NAD+ + H2O <=> 2-Hydroxymuconate + NADH + H+ (R02762, EC 1.2.1.85). Catalysed by aminomuconate-semialdehyde/2-hydroxymuconate-6-semialdehyde dehydrogenase: LUW76_05285, LUW76_20655, LUW76_22715, LUW76_47875.
3. 2-Hydroxymuconate <=> gamma-Oxalocrotonate (R03966, EC 5.3.2.6). Catalysed by 4-oxalocrotonate tautomerase: LUW76_22720.
4. gamma-Oxalocrotonate <=> 2-Hydroxy-2,4-pentadienoate. gamma-Oxalocrotonate <=> 2-Hydroxy-2,4-pentadienoate + CO2 (R02602, EC 4.1.1.77). Catalysed by 2-oxo-3-hexenedioate decarboxylase: LUW76_22725, LUW76_47885.
5. 2-Hydroxy-2,4-pentadienoate <=> 4-Hydroxy-2-oxopentanoate. Reaction R02601 (LUW76_04910, LUW76_47880), as in step 7 of reaction sequence 3.
6. 4-Hydroxy-2-oxopentanoate <=> Pyruvate + Acetaldehyde. Reaction R00750 (dmpG), as in step 8 of reaction sequence 3.
7. Acetaldehyde <=> Acetyl-CoA. Reaction R00228 (LUW76_04915), as in step 9 of reaction sequence 3.
8. New starting compound: 4-Methylcatechol <=> 2-Hydroxy-5-methyl-cis,cis-muconic semialdehyde. Reaction R05295. No gene is listed for this step.
9. 2-Hydroxy-5-methyl-cis,cis-muconic semialdehyde <=> 2-Hydroxy-5-methyl-cis,cis-muconate. 2-Hydroxy-5-methyl-cis,cis-muconic semialdehyde + NAD+ + H2O <=> 2-Hydroxy-5-methyl-cis,cis-muconate + NADH + H+ (R05353, EC 1.2.1.85). Catalysed by aminomuconate-semialdehyde/2-hydroxymuconate-6-semialdehyde dehydrogenase: LUW76_05285, LUW76_20655, LUW76_22715, LUW76_47875.
10. 2-Hydroxy-5-methyl-cis,cis-muconate <=> 2-Oxo-5-methyl-cis-muconate (R05389, EC 5.3.2.6). Catalysed by 4-oxalocrotonate tautomerase: LUW76_22720.
11. 2-Oxo-5-methyl-cis-muconate <=> 2-Hydroxy-cis-hex-2,4-dienoate. 2-Oxo-5-methyl-cis-muconate <=> 2-Hydroxy-cis-hex-2,4-dienoate + CO2 (R05374, EC 4.1.1.77). Catalysed by 2-oxo-3-hexenedioate decarboxylase: LUW76_22725, LUW76_47885.
12. 2-Hydroxy-cis-hex-2,4-dienoate <=> 4-Hydroxy-2-oxohexanoic acid. Reaction R05864. No gene is listed for this step.
13. 4-Hydroxy-2-oxohexanoic acid <=> Pyruvate + Propanal. Reaction R05298. No gene is listed for this step.
14. Propanal <=> Propanoyl-CoA. Reaction R09097. No gene is listed for this step.

## Reaction sequence 9
1. Phenylacetic acid <=> Phenylacetyl-CoA. ATP + Phenylacetic acid + CoA <=> AMP + Diphosphate + Phenylacetyl-CoA (R02539, EC 6.2.1.30). Catalysed by phenylacetate-CoA ligase: LUW76_12515.
2. Phenylacetyl-CoA <=> 2-(1,2-Epoxy-1,2-dihydrophenyl)acetyl-CoA. Phenylacetyl-CoA + Oxygen + NADPH + H+ <=> 2-(1,2-Epoxy-1,2-dihydrophenyl)acetyl-CoA + H2O + NADP+ (R09838, EC 1.14.13.149). Catalysed by ring-1,2-phenylacetyl-CoA epoxidase subunit PaaA: paaA (LUW76_28975); ring-1,2-phenylacetyl-CoA epoxidase subunit PaaB: paaB (LUW76_28970); ring-1,2-phenylacetyl-CoA epoxidase subunit PaaC: paaC (LUW76_28965); ring-1,2-phenylacetyl-CoA epoxidase subunit PaaD: paaJ (LUW76_28960); ring-1,2-phenylacetyl-CoA epoxidase subunit PaaE: paaK (LUW76_28955).
3. 2-(1,2-Epoxy-1,2-dihydrophenyl)acetyl-CoA <=> 2-Oxepin-2(3H)-ylideneacetyl-CoA (R09837, EC 5.3.3.18). Catalysed by 2-(1,2-epoxy-1,2-dihydrophenyl)acetyl-CoA isomerase: LUW76_14925, LUW76_29260, LUW76_36655.
4. 2-Oxepin-2(3H)-ylideneacetyl-CoA <=> 3-Oxo-5,6-dehydrosuberyl-CoA semialdehyde. 2-Oxepin-2(3H)-ylideneacetyl-CoA + H2O <=> 3-Oxo-5,6-dehydrosuberyl-CoA semialdehyde (R09836, EC 3.3.2.12). Catalysed by oxepin-CoA hydrolase / 3-oxo-5,6-dehydrosuberyl-CoA semialdehyde dehydrogenase: paaZ (LUW76_01610).
5. 3-Oxo-5,6-dehydrosuberyl-CoA semialdehyde <=> 3-Oxo-5,6-dehydrosuberyl-CoA. 3-Oxo-5,6-dehydrosuberyl-CoA semialdehyde + NADP+ + H2O <=> 3-Oxo-5,6-dehydrosuberyl-CoA + NADPH + H+ (R09820, EC 1.2.1.91). Catalysed by oxepin-CoA hydrolase / 3-oxo-5,6-dehydrosuberyl-CoA semialdehyde dehydrogenase: paaZ.
6. 3-Oxo-5,6-dehydrosuberyl-CoA <=> 5-Carboxy-2-pentenoyl-CoA. 3-Oxo-5,6-dehydrosuberyl-CoA + CoA <=> 5-Carboxy-2-pentenoyl-CoA + Acetyl-CoA (R09839, EC 2.3.1.223). Catalysed by 2-(1,2-epoxy-1,2-dihydrophenyl)acetyl-CoA isomerase: LUW76_14925, LUW76_29260, LUW76_36655.
7. 5-Carboxy-2-pentenoyl-CoA <=> (3S)-3-Hydroxyadipyl-CoA. 5-Carboxy-2-pentenoyl-CoA + H2O <=> (3S)-3-Hydroxyadipyl-CoA (R06942, EC 4.2.1.17). Catalysed by enoyl-CoA hydratase: LUW76_08670, LUW76_37150, LUW76_38675.
8. (3S)-3-Hydroxyadipyl-CoA <=> 3-Oxoadipyl-CoA. (3S)-3-Hydroxyadipyl-CoA + NAD+ <=> 3-Oxoadipyl-CoA + NADH + H+ (R06941, EC 1.1.1.157). Catalysed by 3-hydroxybutyryl-CoA dehydrogenase: LUW76_06180, LUW76_24510, LUW76_35050, LUW76_35055.
9. 3-Oxoadipyl-CoA <=> Succinyl-CoA. Succinyl-CoA + Acetyl-CoA <=> CoA + 3-Oxoadipyl-CoA (R00829, EC 2.3.1.16). Catalysed by acetyl-CoA acyltransferase: LUW76_08065, LUW76_10245, LUW76_35355, LUW76_46260.

## Reaction sequence 10 (genes listed for only part of it)
1. p-Xylene <=> 4-Methylbenzyl alcohol. Reaction R05288. No gene is listed for this step.
2. 4-Methylbenzyl alcohol <=> p-Tolualdehyde. 4-Methylbenzyl alcohol + NAD+ <=> p-Tolualdehyde + NADH + H+ (R05282, EC 1.1.1.90). Catalysed by aryl-alcohol dehydrogenase: LUW76_28710.
3. p-Tolualdehyde <=> Toluate. p-Tolualdehyde + NADP+ + H2O <=> Toluate + NADPH + H+ (R05289, EC 1.2.1.28). Catalysed by benzaldehyde dehydrogenase (NAD): LUW76_03190.
4. New starting compound: o-Xylene <=> 2-Methylbenzyl alcohol. Reaction R05442. No gene is listed for this step.
5. 2-Methylbenzyl alcohol <=> 2-Methylbenzaldehyde. 2-Methylbenzyl alcohol + NAD+ <=> 2-Methylbenzaldehyde + NADH + H+ (R05348, EC 1.1.1.90). Catalysed by aryl-alcohol dehydrogenase: LUW76_28710.
6. 2-Methylbenzaldehyde <=> o-Toluate. 2-Methylbenzaldehyde + NADP+ + H2O <=> o-Toluate + NADPH + H+ (R05663, EC 1.2.1.28). Catalysed by benzaldehyde dehydrogenase (NAD): LUW76_03190.
7. New starting compound: m-Xylene <=> 3-Methylbenzyl alcohol. Reaction R05443. No gene is listed for this step.
8. 3-Methylbenzyl alcohol <=> 3-Methylbenzaldehyde. 3-Methylbenzyl alcohol + NAD+ <=> 3-Methylbenzaldehyde + NADH + H+ (R05347, EC 1.1.1.90). Catalysed by aryl-alcohol dehydrogenase: LUW76_28710.
9. 3-Methylbenzaldehyde <=> m-Methylbenzoate. 3-Methylbenzaldehyde + NADP+ + H2O <=> m-Methylbenzoate + NADPH + H+ (R05664, EC 1.2.1.28). Catalysed by benzaldehyde dehydrogenase (NAD): LUW76_03190.

## Reaction sequence 11 (genes listed for only part of it)
1. Sulfate <=> Adenylyl sulfate. ATP + Sulfate <=> Diphosphate + Adenylyl sulfate (R00529, EC 2.7.7.4). Catalysed by sulfate adenylyltransferase subunit 1: LUW76_16815; sulfate adenylyltransferase subunit 2: cysD (LUW76_16820); sulfate adenylyltransferase: cysC (LUW76_16740).
2. Adenylyl sulfate <=> 3'-Phosphoadenylyl sulfate. Reaction R00509. No gene is listed for this step.
3. 3'-Phosphoadenylyl sulfate <=> Sulfite. Thioredoxin + 3'-Phosphoadenylyl sulfate <=> Thioredoxin disulfide + Sulfite + Adenosine 3',5'-bisphosphate (R02021, EC 1.8.4.8). Catalysed by phosphoadenosine phosphosulfate reductase: LUW76_09490.
4. Sulfite <=> Hydrogen sulfide. Hydrogen sulfide + 6 Oxidized ferredoxin + 3 H2O <=> Sulfite + 6 Reduced ferredoxin + 6 H+ (R00859, EC 1.8.7.1). Catalysed by sulfite reductase (ferredoxin): LUW76_09480.

## Reaction sequence 12
1. Nitrate <=> Nitrite. Nitrite + Acceptor + H2O <=> Nitrate + Reduced acceptor (R00798, EC 1.7.99.-). Catalysed by assimilatory nitrate reductase electron transfer subunit: LUW76_03510; nitrate reductase gamma subunit: narI (LUW76_13085). Alternatively: Nitrate + Hydroquinone <=> Nitrite + Quinone + H2O (R09497, EC 1.7.5.1). Catalysed by nitrate reductase gamma subunit: narI.
2. Nitrite <=> Ammonia. Ammonia + 3 NAD+ + 2 H2O <=> Nitrite + 3 NADH + 3 H+ (R00787, EC 1.7.1.15). Catalysed by nitrite reductase (NADH) large subunit: nirB (LUW76_03515); nitrite reductase (NADH) small subunit: nirD (LUW76_01965).

## Reaction sequence 13 (genes listed for only part of it)
1. Toluene <=> Benzyl alcohol. Reaction R02550. No gene is listed for this step.
2. Benzyl alcohol <=> Benzaldehyde. Benzyl alcohol + NAD+ <=> Benzaldehyde + NADH + H+ (R01763, EC 1.1.1.90). Catalysed by aryl-alcohol dehydrogenase: LUW76_28710.
3. Benzaldehyde <=> Benzoate. Benzaldehyde + NAD+ + H2O <=> Benzoate + NADH + H+ (R01419, EC 1.2.1.28). Catalysed by benzaldehyde dehydrogenase (NAD): LUW76_03190.

## Further reactions
* Acetyl-CoA <=> Malonyl-CoA. ATP + Acetyl-CoA + HCO3- <=> ADP + Orthophosphate + Malonyl-CoA (R00742, EC 6.4.1.2). Catalysed by acetyl-CoA carboxylase, biotin carboxylase subunit: LUW76_37715; acetyl-CoA/propionyl-CoA/long-chain acyl-CoA carboxylase, biotin carboxylase, biotin carboxyl carrier protein: LUW76_18650.
* 3-Hydroxypropionyl-CoA <=> Propenoyl-CoA. 3-Hydroxypropionyl-CoA <=> Propenoyl-CoA + H2O (R03045, EC 4.2.1.116, 4.2.1.17). Catalysed by enoyl-CoA hydratase: LUW76_08670, LUW76_37150, LUW76_38675; 3-hydroxypropionyl-coenzyme A dehydratase: LUW76_21845.
* Propanoyl-CoA <=> (S)-Methylmalonyl-CoA. ATP + Propanoyl-CoA + HCO3- <=> ADP + Orthophosphate + (S)-Methylmalonyl-CoA (R01859, EC 6.4.1.3). Catalysed by acetyl-CoA/propionyl-CoA/long-chain acyl-CoA carboxylase, biotin carboxylase, biotin carboxyl carrier protein: LUW76_18650; propionyl-CoA/long-chain acyl-CoA carboxylase carboxyl transferase subunit: LUW76_18550; acyl-CoA carboxylase epsilon subunit: LUW76_18555.
* (S)-Methylmalonyl-CoA <=> (R)-Methylmalonyl-CoA. (R)-Methylmalonyl-CoA <=> (S)-Methylmalonyl-CoA (R02765, EC 5.1.99.1). Catalysed by methylmalonyl-CoA/ethylmalonyl-CoA epimerase: mce (LUW76_35080).
* (R)-Methylmalonyl-CoA <=> Succinyl-CoA (R00833, EC 5.4.99.2). Catalysed by methylmalonyl-CoA mutase: scpA (LUW76_00740).
* 2-Methylfumaryl-CoA <=> 3-Methylfumaryl-CoA (R09283, EC 5.4.1.3). Catalysed by 2-methylfumaryl-CoA isomerase: LUW76_41975.
* 3-Methylfumaryl-CoA <=> (3S)-Citramalyl-CoA. 3-Methylfumaryl-CoA + H2O <=> (3S)-Citramalyl-CoA (R09282, EC 4.2.1.153). Catalysed by 3-methylfumaryl-CoA hydratase: LUW76_47025.
* Crotonoyl-CoA <=> (S)-3-Hydroxybutanoyl-CoA. (S)-3-Hydroxybutanoyl-CoA <=> Crotonoyl-CoA + H2O (R03026, EC 4.2.1.17). Catalysed by enoyl-CoA hydratase: LUW76_08670, LUW76_37150, LUW76_38675.
* Acetoacetyl-CoA <=> Acetyl-CoA. 2 Acetyl-CoA <=> CoA + Acetoacetyl-CoA (R00238, EC 2.3.1.16, 2.3.1.9). Catalysed by acetyl-CoA C-acetyltransferase: LUW76_05870, LUW76_06080, LUW76_06230, LUW76_16640, LUW76_17505, LUW76_20490, LUW76_32755, LUW76_35085, LUW76_38150, LUW76_45225, LUW76_47015; acetyl-CoA acyltransferase: LUW76_08065, LUW76_10245, LUW76_35355, LUW76_46260.
* (2S)-Ethylmalonyl-CoA <=> (2R)-Ethylmalonyl-CoA (R09979, EC 5.1.99.1). Catalysed by methylmalonyl-CoA/ethylmalonyl-CoA epimerase: mce.
* Oxaloacetate + Acetyl-CoA <=> Citrate. Citrate + CoA <=> Acetyl-CoA + H2O + Oxaloacetate (R00351, EC 2.3.3.1). Catalysed by citrate synthase: LUW76_07400, LUW76_32700, LUW76_47315.
* Isocitrate <=> Oxalosuccinate. Isocitrate + NADP+ <=> Oxalosuccinate + NADPH + H+ (R01899, EC 1.1.1.42). Catalysed by isocitrate dehydrogenase: LUW76_18995.
* Oxalosuccinate <=> 2-Oxoglutarate. Oxalosuccinate <=> 2-Oxoglutarate + CO2 (R00268, EC 1.1.1.42). Catalysed by isocitrate dehydrogenase: LUW76_18995.
* 2-Oxoglutarate <=> L-Glutamate. L-Glutamate + NADP+ + H2O <=> 2-Oxoglutarate + Ammonia + NADPH + H+ (R00248, EC 1.4.1.13, 1.4.1.3, 1.4.1.4). Catalysed by glutamate dehydrogenase (NAD(P)+): LUW76_01620; glutamate dehydrogenase (NADP+): gdhA (LUW76_28905); glutamate synthase (NADPH) large chain: gltB (LUW76_42800); glutamate synthase (NADPH) small chain: LUW76_42805.
* 5-Aminopentanoate <=> 5-Oxopentanoate. 5-Aminopentanoate + 2-Oxoglutarate <=> 5-Oxopentanoate + L-Glutamate (R02274, EC 2.6.1.48). Catalysed by 4-aminobutyrate aminotransferase / (S)-3-amino-2-methylpropionate transaminase / 5-aminovalerate transaminase: gabT (LUW76_13275).
* 5-Oxopentanoate <=> Glutarate. 5-Oxopentanoate + NAD+ + H2O <=> Glutarate + NADH + H+ (R02401, EC 1.2.1.20). Catalysed by succinate-semialdehyde dehydrogenase / glutarate-semialdehyde dehydrogenase: LUW76_01700, LUW76_28190, LUW76_31785, LUW76_44940, LUW76_45635.
* Glutarate <=> Glutaryl-CoA. Glutarate + Succinyl-CoA <=> Glutaryl-CoA + Succinate (R13035, EC 2.8.3.-). Catalysed by glutaryl-CoA transferase: LUW76_45880.
* Glutaryl-CoA <=> Crotonoyl-CoA. Glutaryl-CoA + Electron-transferring flavoprotein <=> Crotonoyl-CoA + Reduced electron-transferring flavoprotein + CO2 (R02488, EC 1.3.8.6). Catalysed by glutaryl-CoA dehydrogenase: LUW76_00730, LUW76_21955.
* L-Lysine <=> D-Lysine (R00460, EC 5.1.1.10). Catalysed by amino-acid racemase: LUW76_04420.
* Glycine <=> L-Serine. 5,10-Methylenetetrahydrofolate + Glycine + H2O <=> Tetrahydrofolate + L-Serine (R00945, EC 2.1.2.1). Catalysed by glycine hydroxymethyltransferase: LUW76_04460, LUW76_35425.
* D-Glycerate <=> 2-Phospho-D-glycerate. D-Glycerate + ATP <=> 2-Phospho-D-glycerate + ADP (R08572, EC 2.7.1.165). Catalysed by glycerate 2-kinase: LUW76_41215.
* 2-Phospho-D-glycerate <=> Phosphoenolpyruvate. 2-Phospho-D-glycerate <=> Phosphoenolpyruvate + H2O (R00658, EC 4.2.1.11). Catalysed by enolase 1/2/3: eno (LUW76_16690).
* 5,10-Methylenetetrahydromethanopterin <=> 5-Methyl-5,6,7,8-tetrahydromethanopterin. 5,10-Methylenetetrahydromethanopterin + Reduced coenzyme F420 <=> 5-Methyl-5,6,7,8-tetrahydromethanopterin + Coenzyme F420 (R04464, EC 1.5.98.2). Catalysed by 5,10-methylenetetrahydromethanopterin reductase: LUW76_20480, LUW76_21410, LUW76_45520, LUW76_46175.
* Coenzyme M 7-mercaptoheptanoylthreonine-phosphate heterodisulfide <=> Coenzyme B + Coenzyme M. Coenzyme M 7-mercaptoheptanoylthreonine-phosphate heterodisulfide + Dihydromethanophenazine <=> Coenzyme B + Coenzyme M + Methanophenazine (R04540, EC 1.8.98.1). Catalysed by heterodisulfide reductase subunit D: LUW76_46150.
* Acetate <=> Acetyl-CoA. ATP + Acetate + CoA <=> AMP + Diphosphate + Acetyl-CoA (R00235, EC 6.2.1.1). Catalysed by acetyl-CoA synthetase: LUW76_25775, LUW76_28580.
* 10-Formyltetrahydrofolate <=> 5,10-Methenyltetrahydrofolate. 5,10-Methenyltetrahydrofolate + H2O <=> 10-Formyltetrahydrofolate + H+ (R01655, EC 3.5.4.9). Catalysed by methylenetetrahydrofolate dehydrogenase (NADP+) / methenyltetrahydrofolate cyclohydrolase: LUW76_19010.
* 5,10-Methenyltetrahydrofolate <=> 5,10-Methylenetetrahydrofolate. 5,10-Methylenetetrahydrofolate + NADP+ <=> 5,10-Methenyltetrahydrofolate + NADPH (R01220, EC 1.5.1.5). Catalysed by methylenetetrahydrofolate dehydrogenase (NADP+) / methenyltetrahydrofolate cyclohydrolase: LUW76_19010.
* 5,10-Methylenetetrahydrofolate <=> 5-Methyltetrahydrofolate. 5-Methyltetrahydrofolate + NAD+ <=> 5,10-Methylenetetrahydrofolate + NADH + H+ (R07168, EC 1.5.1.54). Catalysed by methylenetetrahydrofolate reductase (NADH): metF (LUW76_41935).
* 5-Aminopentanal <=> 5-Aminopentanoate. 5-Aminopentanal + NAD+ + H2O <=> 5-Aminopentanoate + NADH + H+ (R12215, EC 1.2.1.19). Catalysed by aminobutyraldehyde dehydrogenase: LUW76_29600.
* 5-Amino-6-(1-D-ribitylamino)uracil <=> 5-Amino-5-(4-hydroxybenzyl)-6-(D-ribitylimino)-5,6-dihydrouracil. 5-Amino-6-(1-D-ribitylamino)uracil + L-Tyrosine + S-Adenosyl-L-methionine <=> 5-Amino-5-(4-hydroxybenzyl)-6-(D-ribitylimino)-5,6-dihydrouracil + Iminoglycine + L-Methionine + 5'-Deoxyadenosine (R12161, EC 2.5.1.147). Catalysed by FO synthase: LUW76_18155.
* 5-Amino-5-(4-hydroxybenzyl)-6-(D-ribitylimino)-5,6-dihydrouracil <=> 7,8-Didemethyl-8-hydroxy-5-deazariboflavin. 5-Amino-5-(4-hydroxybenzyl)-6-(D-ribitylimino)-5,6-dihydrouracil + S-Adenosyl-L-methionine <=> 7,8-Didemethyl-8-hydroxy-5-deazariboflavin + Ammonia + L-Methionine + 5'-Deoxyadenosine (R12162, EC 4.3.1.32). Catalysed by FO synthase: LUW76_18155.

The pathway described above: Microbial metabolism in diverse environments - Actinomadura madurae
KEGG pathway amaz01120
Class: Pathway map
